Cardiolipin Biosynthesis CL(16:0/20:0/20:0/20:1(11Z)) (SMP0081197, PW082213)

Organism: Arabidopsis thaliana
Category: Metabolite Pathway / Metabolic

Reactions and transport:
1. NADH + Dihydroxyacetone phosphate + Hydrogen Ion => NAD + Glycerol 3-phosphate; catalysed by Glycerol-3-phosphate dehydrogenase [NAD(+)], chloroplastic (DHAPRD)
2. Palmityl-CoA + Glycerol 3-phosphate => Coenzyme A + LPA(16:0/0:0); catalysed by glycerol-3-phosphate acyltransferase 1 (GPAT1)
3. Eicosanoyl-CoA + LPA(16:0/0:0) => Coenzyme A + PA(16:0/20:0); catalysed by 1-acyl-sn-glycerol-3-phosphate acyltransferase 3 (LPAT3)
4. Transport: PA(16:0/20:0) [Mitochondrial Outer Membrane] => PA(16:0/20:0) [Mitochondrial Inner Membrane]
5. Cytidine triphosphate + PA(16:0/20:0) => CDP-DG(16:0/20:0) + Pyrophosphate; catalysed by Phosphatidate cytidylyltransferase 1 (CDS1); EC 2.7.7.41
6. CDP-DG(16:0/20:0) + Glycerol 3-phosphate => PGP(16:0/20:0) + Cytidine monophosphate; catalysed by CDP-diacylglycerol--glycerol-3-phosphate 3-phosphatidyltransferase 1, chloroplastic (PGP1); EC 2.7.8.5
7. PGP(16:0/20:0) + Water => PG(16:0/20:0) + Phosphate; catalysed by Putative dual specificity protein phosphatase DSP8 (AT2G35680)
8. CDP-DG(20:0/20:1(11Z)) + PG(16:0/20:0) => Cytidine monophosphate + CL(16:0/20:0/20:0/20:1(11Z)); catalysed by Cardiolipin synthase (CMP-forming), mitochondrial (CLS)

Linked pathways:
Glycolysis via Dihydroxyacetone phosphate

Proteins:
Cardiolipin synthase (CMP-forming), mitochondrial (CLS, Q93YW7); Phosphatidate cytidylyltransferase 1 (CDS1, O04928); 1-acyl-sn-glycerol-3-phosphate acyltransferase 3 (LPAT3, Q9SYC8); Putative dual specificity protein phosphatase DSP8 (AT2G35680, Q9ZQP1); glycerol-3-phosphate acyltransferase 1 (GPAT1, Q9SHJ5); CDP-diacylglycerol--glycerol-3-phosphate 3-phosphatidyltransferase 1, chloroplastic (PGP1, O80952); Glycerol-3-phosphate dehydrogenase [NAD(+)] 1, chloroplastic (DHAPRD, Q9SCX9)

Metabolites:
CDP-DG(16:0/20:0); CDP-DG(20:0/20:1(11Z)); CL(16:0/20:0/20:0/20:1(11Z)); Coenzyme A; Cytidine monophosphate; Cytidine triphosphate; Dihydroxyacetone phosphate; Eicosanoyl-CoA; Glycerol 3-phosphate; Hydrogen Ion; LPA(16:0/0:0); NAD; NADH; PA(16:0/20:0); PG(16:0/20:0); PGP(16:0/20:0); Palmityl-CoA; Phosphate; Pyrophosphate; Water

Summary:
Cardiolipin (CL) is an important component of the inner mitochondrial membrane, and it is essential for the optimal function of numerous enzymes that are involved in mitochondrial energy metabolism (Wikipedia). Cardiolipin biosynthesis occurs mainly in the mitochondria. All membrane-localized enzymes are coloured dark green in the image. First, dihydroxyacetone phosphate (or glycerone phosphate) from glycolysis is used by the chloroplastic enzyme glycerol-3-phosphate dehydrogenase [NAD(+)] to synthesize sn-glycerol 3-phosphate. Second, the mitochondrial enzyme glycerol-3-phosphate acyltransferase esterifies an acyl-group to the sn-1 position of sn-glycerol 3-phosphate to form 1-acyl-sn-glycerol 3-phosphate (lysophosphatidic acid or LPA). Third, the enzyme 1-acyl-sn-glycerol-3-phosphate acyltransferase converts LPA into phosphatidic acid (PA or 1,2-diacyl-sn-glycerol 3-phosphate) by esterifying an acyl-group to the sn-2 position of the glycerol backbone. PA is then transferred to the inner mitochondrial membrane to continue cardiolipin synthesis. Fourth, magnesium-dependent phosphatidate cytidylyltransferase catalyzes the conversion of PA into CDP-diacylglycerol. Fifth, CDP-diacylglycerol--glycerol-3-phosphate 3-phosphatidyltransferase synthesizes phosphatidylglycerophosphate (PGP). Sixth, phosphatidylglycerophosphatase and protein-tyrosine phosphatase dephosphorylates PGP to form phosphatidylglycerol (PG). Last, cardiolipin synthase catalyzes the synthesis of cardiolipin by transferring a phosphatidyl group from a second CDP-diacylglycerol to PG. It requires a divalent metal cation cofactor.

References:
PMID 22409430, PMID 22303259, PMID 9628582, PMID 27862469, PMID 14593172, PMID 12897259, PMID 11130712, PMID 14993207, PMID 9085581, PMID 12068104, PMID 10617197